Tryptophan metabolism in Lactobacillus johnsonii
Subsystem of Lactobacillus johnsonii strain UBA1156 (Tjmoutinho/Lactobacillus), a genome-scale metabolic model of Lactobacillus johnsonii. It holds 3 reactions and 1 gene.
The model file names no subsystems; reactions are grouped by the subsystem or pathway that their identifiers have in BiGG, VMH, KEGG or MetaCyc, so a group may be only a fragment of its pathway.

1. 5-Hydroxykynurenamine decarboxy-lyase, EC 4.1.1.28
   CO2 + 5-Hydroxykynurenamine ⇌ H+ + 5-Hydroxykynurenine  (cytosol)
   Genes: 33959_._342_._peg_._515

2. L-Tryptophan decarboxy-lyase, EC 4.1.1.105, 4.1.1.28
   L-Tryptophan + H+ → CO2 + Tryptamine  (cytosol)
   Genes: 33959_._342_._peg_._515

3. 5-Hydroxy-L-tryptophan decarboxy-lyase, EC 4.1.1.28
   H+ + 5-Hydroxy-L-tryptophan ⇌ CO2 + Serotonin  (cytosol)
   Genes: 33959_._342_._peg_._515